Pathway: Lipopolysaccharide biosynthesis - Marinobacter sp. BSs20148
KEGG pathway mbs00540
Organism: Marinobacter sp. BSs20148 (Prokaryotes > Bacteria > other Gammaproteobacteria > Marinobacter)
Projected from a reference pathway through KEGG orthologs, so not all of it need apply to this organism.
Class: Metabolism > Glycan biosynthesis and metabolism

KDO2-lipid A biosynthesis, Raetz pathway, LpxL-LpxM type (module M00060, partly present):
Step 1: UDP-N-acetyl-alpha-D-glucosamine => UDP-3-O-(3-hydroxytetradecanoyl)-N-acetylglucosamine. (3R)-3-Hydroxytetradecanoyl-[acyl-carrier protein] + UDP-N-acetyl-alpha-D-glucosamine <=> Acyl-carrier protein + UDP-3-O-(3-hydroxytetradecanoyl)-N-acetylglucosamine (R04567, EC 2.3.1.129). Catalysed by UDP-N-acetylglucosamine acyltransferase: lpxA (MRBBS_1166).
Step 2: UDP-3-O-(3-hydroxytetradecanoyl)-N-acetylglucosamine => UDP-3-O-(3-hydroxytetradecanoyl)-D-glucosamine. UDP-3-O-(3-hydroxytetradecanoyl)-N-acetylglucosamine + H2O <=> UDP-3-O-(3-hydroxytetradecanoyl)-D-glucosamine + Acetate (R04587, EC 3.5.1.108). Catalysed by UDP-3-O-[3-hydroxymyristoyl] N-acetylglucosamine deacetylase: lpxC (MRBBS_0779).
Step 3: UDP-3-O-(3-hydroxytetradecanoyl)-D-glucosamine => UDP-2,3-bis(3-hydroxytetradecanoyl)glucosamine. UDP-3-O-(3-hydroxytetradecanoyl)-D-glucosamine + (3R)-3-Hydroxytetradecanoyl-[acyl-carrier protein] <=> UDP-2,3-bis(3-hydroxytetradecanoyl)glucosamine + Acyl-carrier protein (R04550, EC 2.3.1.191). Catalysed by UDP-3-O-[3-hydroxymyristoyl] glucosamine N-acyltransferase: lpxD (MRBBS_1164).
Step 4: UDP-2,3-bis(3-hydroxytetradecanoyl)glucosamine => Lipid X. UDP-2,3-bis(3-hydroxytetradecanoyl)glucosamine + H2O <=> UMP + Lipid X (R04549, EC 3.6.1.54). Catalysed by UDP-2,3-diacylglucosamine hydrolase: lpxH (MRBBS_2447).
Step 5: UDP-2,3-bis(3-hydroxytetradecanoyl)glucosamine + Lipid X => Lipid A disaccharide. UDP-2,3-bis(3-hydroxytetradecanoyl)glucosamine + Lipid X <=> UDP + Lipid A disaccharide (R04606, EC 2.4.1.182). Catalysed by lipid-A-disaccharide synthase: lpxB (MRBBS_1167).
Step 6: Lipid A disaccharide => 2,3,2'3'-Tetrakis(3-hydroxytetradecanoyl)-D-glucosaminyl-1,6-beta-D-glucosamine 1,4'-bisphosphate. ATP + Lipid A disaccharide <=> ADP + 2,3,2'3'-Tetrakis(3-hydroxytetradecanoyl)-D-glucosaminyl-1,6-beta-D-glucosamine 1,4'-bisphosphate (R04657, EC 2.7.1.130). Catalysed by tetraacyldisaccharide 4'-kinase: lpxK (MRBBS_2350).
Step 7: 2,3,2'3'-Tetrakis(3-hydroxytetradecanoyl)-D-glucosaminyl-1,6-beta-D-glucosamine 1,4'-bisphosphate => 3-Deoxy-D-manno-octulosonyl-lipid IV(A). 2,3,2'3'-Tetrakis(3-hydroxytetradecanoyl)-D-glucosaminyl-1,6-beta-D-glucosamine 1,4'-bisphosphate + CMP-3-deoxy-D-manno-octulosonate <=> 3-Deoxy-D-manno-octulosonyl-lipid IV(A) + CMP (R04658, EC 2.4.99.12). Catalysed by 3-deoxy-D-manno-octulosonic-acid transferase: waaA (MRBBS_0669).
Step 8: 3-Deoxy-D-manno-octulosonyl-lipid IV(A) => KDO2-lipid IVA. 3-Deoxy-D-manno-octulosonyl-lipid IV(A) + CMP-3-deoxy-D-manno-octulosonate <=> KDO2-lipid IVA + CMP (R05074, EC 2.4.99.13). Catalysed by 3-deoxy-D-manno-octulosonic-acid transferase: waaA.
Step 9: KDO2-lipid IVA => Lauroyl-KDO2-lipid IV(A). Dodecanoyl-[acyl-carrier protein] + KDO2-lipid IVA <=> Lauroyl-KDO2-lipid IV(A) + Acyl-carrier protein (R05146, EC 2.3.1.241). Catalysed by Kdo2-lipid IVA lauroyltransferase/acyltransferase: lpxP (MRBBS_0661), lpxP (MRBBS_0667).
Step 10: Lauroyl-KDO2-lipid IV(A) => KDO2-lipid A. Reaction R05075. No gene is listed for this step.

Further reactions:
3-Deoxy-D-manno-octulosonyl-lipid IV(A) => 4-O-Phospho-alpha-Kdo-(2->6)-lipid IVA. 3-Deoxy-D-manno-octulosonyl-lipid IV(A) + ATP <=> 4-O-Phospho-alpha-Kdo-(2->6)-lipid IVA + ADP (R09767, EC 2.7.1.166). Catalysed by 3-deoxy-D-manno-octulosonic acid kinase: kdkA (MRBBS_0656).
D-Arabinose 5-phosphate => 3-Deoxy-D-manno-octulosonate 8-phosphate. 3-Deoxy-D-manno-octulosonate 8-phosphate + Orthophosphate <=> Phosphoenolpyruvate + D-Arabinose 5-phosphate + H2O (R03254, EC 2.5.1.55). Catalysed by 2-dehydro-3-deoxyphosphooctonate aldolase (KDO 8-P synthase): kdsA (MRBBS_1430).
3-Deoxy-D-manno-octulosonate 8-phosphate => 3-Deoxy-D-manno-octulosonate. 3-Deoxy-D-manno-octulosonate 8-phosphate + H2O <=> 3-Deoxy-D-manno-octulosonate + Orthophosphate (R03350, EC 3.1.3.45). Catalysed by 3-deoxy-D-manno-octulosonate 8-phosphate phosphatase (KDO 8-P phosphatase): kdsC (MRBBS_2693).
3-Deoxy-D-manno-octulosonate => CMP-3-deoxy-D-manno-octulosonate. CTP + 3-Deoxy-D-manno-octulosonate <=> Diphosphate + CMP-3-deoxy-D-manno-octulosonate (R03351, EC 2.7.7.38). Catalysed by 3-deoxy-manno-octulosonate cytidylyltransferase (CMP-KDO synthetase): kdsB (MRBBS_2348).
Sedoheptulose 7-phosphate <=> D-glycero-beta-D-manno-Heptose 7-phosphate (R05645, EC 5.3.1.28). Catalysed by D-sedoheptulose 7-phosphate isomerase: gmhA (MRBBS_0758).
D-glycero-beta-D-manno-Heptose 1,7-bisphosphate => D-glycero-beta-D-manno-Heptose 1-phosphate. D-glycero-beta-D-manno-Heptose 1,7-bisphosphate + H2O <=> D-glycero-beta-D-manno-Heptose 1-phosphate + Orthophosphate (R05647, EC 3.1.3.82). Catalysed by D-glycero-D-manno-heptose 1,7-bisphosphate phosphatase: gmhB (MRBBS_0031).
Sedoheptulose 7-phosphate <=> D-glycero-alpha-D-manno-Heptose 7-phosphate (R09769, EC 5.3.1.28). Catalysed by D-sedoheptulose 7-phosphate isomerase: gmhA.
D-glycero-alpha-D-manno-Heptose 1,7-bisphosphate => D-glycero-alpha-D-manno-Heptose 1-phosphate. D-glycero-alpha-D-manno-Heptose 1,7-bisphosphate + H2O <=> D-glycero-alpha-D-manno-Heptose 1-phosphate + Orthophosphate (R09771, EC 3.1.3.83). Catalysed by D-glycero-D-manno-heptose 1,7-bisphosphate phosphatase: gmhB.
Octadecanoyl-[acyl-carrier protein] + H. pylori KDO2-lipid IVA <=> Stearoyl-KDO2-lipid IVA + Acyl-carrier protein (R12193, EC 2.3.1.-). Catalysed by Kdo2-lipid IVA lauroyltransferase/acyltransferase: lpxP.
D-Arabinose 5-phosphate <=> D-Ribulose 5-phosphate (R01530, EC 5.3.1.13). Catalysed by arabinose-5-phosphate isomerase: kdsD (MRBBS_2692).
3-Deoxy-D-manno-octulosonyl-lipid IV(A) + CMP-3-deoxy-D-manno-octulosonate <=> Di[3-deoxy-D-manno-octulosonyl]-lipid IV(A) + CMP (R06285, EC 2.4.99.13). Catalysed by 3-deoxy-D-manno-octulosonic-acid transferase: waaA.

Other genes on the map:
MRBBS_0660: putative lipopolysaccharide biosynthesis glycosyltransferase [K02847; EC 2.4.99.26]
